One subsystem of 2702.151 (emmamglass/bacterialvaginosis_interactions), a genome-scale metabolic model of Gardnerella vaginalis: 4 reactions and 3 genes.
The model file names no subsystems; reactions are grouped by the subsystem or pathway that their identifiers have in BiGG, VMH, KEGG or MetaCyc, so a group may be only a fragment of its pathway.
Gene identifiers with a prefix, such as gva:HMPREF0424_0858, appear to be sequence matches in KEGG and can belong to other species.

1. Valine Transaminase, EC 2.6.1.42, 2.6.1.6
   2-Oxoglutarate + L-Valine ⇌ L-Glutamate + 3-Methyl-2-oxobutanoate  (cytosol)
   Genes: gva:HMPREF0424_0858

2. Isoleucine Transaminase, EC 2.6.1.42
   L-Isoleucine + 2-Oxoglutarate ⇌ 3MOP + L-Glutamate  (cytosol)
   Genes: gva:HMPREF0424_0858

3. BRANCHED-CHAINAMINOTRANSFERLEU-RXN, EC 2.6.1.42, 2.6.1.6, 2.6.1.67
   L-Leucine + 2-Oxoglutarate ⇌ 4MOP + L-Glutamate  (cytosol)
   Genes: gva:HMPREF0424_0858

4. Propionyl-Coa Carboxylase, EC 6.4.1.3
   ATP + Propionyl-CoA + H2CO3 → D-methylmalonyl-CoA + ADP + Phosphate + H+  (cytosol)
   Genes: gva:HMPREF0424_1199 or gvh:HMPREF9231_0304

Genes: gva:HMPREF0424_0858, gva:HMPREF0424_1199, gvh:HMPREF9231_0304

Subsystem: Valine, leucine and isoleucine degradation